One subsystem of blankName (kaist-sbml/BtaSBML2964), a genome-scale metabolic model of Homo sapiens: 76 reactions and 13 genes.

- H2O + keratan sulfate I -> 6-deoxy-L-galactose + keratan sulfate I, degradation product 1 in the extracellular. MAR07373 (EC 3.2.1.51), encoded by FUCA2 or FUCA1.
- H2O + keratan sulfate I -> 6-deoxy-L-galactose + keratan sulfate I, degradation product 1 in the lysosome. MAR07375 (EC 3.2.1.51), encoded by FUCA2 or FUCA1.
- H2O + keratan sulfate I, degradation product 1 -> [protein]-L-asparagine + keratan sulfate I, degradation product 2 in the lysosome. MAR07376 (EC 3.5.1.26), encoded by AGA.
- H2O + keratan sulfate I, degradation product 2 -> keratan sulfate I, degradation product 3 + N-acetylglucosamine in the lysosome. MAR07377 (EC 3.2.1.96), encoded by ENGASE.
- H2O + keratan sulfate I, degradation product 3 -> keratan sulfate I, degradation product 4 + N-acetylneuraminate in the lysosome. MAR07378 (EC 3.1.6.4, 3.2.1.18, 3.2.1.23, 3.4.16.5), encoded by CTSA and GALNS and GLB1 and NEU1.
- H2O + keratan sulfate I, degradation product 4 -> H+ + keratan sulfate I, degradation product 5 + sulfate in the lysosome. MAR07379 (EC 3.1.6.4, 3.2.1.18, 3.2.1.23, 3.4.16.5), encoded by CTSA and GALNS and GLB1 and NEU1.
- 2 H2O + keratan sulfate I, degradation product 5 -> 2 galactose + keratan sulfate I, degradation product 6 in the lysosome. MAR07380 (EC 3.1.6.4, 3.2.1.18, 3.2.1.23, 3.4.16.5), encoded by CTSA and GALNS and GLB1 and NEU1.
- H2O + keratan sulfate I, degradation product 6 -> H+ + keratan sulfate I, degradation product 7 + sulfate in the lysosome. MAR07381 (EC 3.1.6.14), encoded by GNS.
- 2 H2O + keratan sulfate I, degradation product 7 -> keratan sulfate I, degradation product 8 + 2 N-acetylglucosamine in the lysosome. MAR07383 (EC 3.2.1.52), encoded by HEXB or HEXD or HEXA.
- H2O + keratan sulfate I, degradation product 8 -> galactose + keratan sulfate I, degradation product 9 in the lysosome. MAR07384 (EC 3.1.6.4, 3.2.1.18, 3.2.1.23, 3.4.16.5), encoded by CTSA and GALNS and GLB1 and NEU1.
- H2O + keratan sulfate I, degradation product 9 -> H+ + keratan sulfate I, degradation product 10 + sulfate in the lysosome. MAR07385 (EC 3.1.6.14), encoded by GNS.
- H2O + keratan sulfate I, degradation product 10 -> keratan sulfate I, degradation product 11 + N-acetylglucosamine in the lysosome. MAR07386 (EC 3.2.1.52), encoded by HEXB or HEXD or HEXA.
- H2O + keratan sulfate I, degradation product 11 -> galactose + keratan sulfate I, degradation product 12 in the lysosome. MAR07388 (EC 3.1.6.4, 3.2.1.18, 3.2.1.23, 3.4.16.5), encoded by CTSA and GALNS and GLB1 and NEU1.
- H2O + keratan sulfate I, degradation product 12 -> H+ + keratan sulfate I, degradation product 13 + sulfate in the lysosome. MAR07389 (EC 3.1.6.14), encoded by GNS.
- H2O + keratan sulfate I, degradation product 13 -> keratan sulfate I, degradation product 14 + N-acetylglucosamine in the lysosome. MAR07390 (EC 3.2.1.52), encoded by HEXB or HEXD or HEXA.
- H2O + keratan sulfate I, degradation product 14 -> galactose + keratan sulfate I, degradation product 15 in the lysosome. MAR07392 (EC 3.1.6.4, 3.2.1.18, 3.2.1.23, 3.4.16.5), encoded by CTSA and GALNS and GLB1 and NEU1.
- H2O + keratan sulfate I, degradation product 15 -> H+ + keratan sulfate I, degradation product 16 + sulfate in the lysosome. MAR07393 (EC 3.1.6.14), encoded by GNS.
- H2O + keratan sulfate I, degradation product 16 -> keratan sulfate I, degradation product 17 + N-acetylglucosamine in the lysosome. MAR07394 (EC 3.2.1.52), encoded by HEXB or HEXD or HEXA.
- H2O + keratan sulfate I, degradation product 17 -> galactose + keratan sulfate I, degradation product 18 in the lysosome. MAR07396 (EC 3.1.6.4, 3.2.1.18, 3.2.1.23, 3.4.16.5), encoded by CTSA and GALNS and GLB1 and NEU1.
- H2O + keratan sulfate I, degradation product 18 -> H+ + keratan sulfate I, degradation product 19 + sulfate in the lysosome. MAR07397 (EC 3.1.6.14), encoded by GNS.
- H2O + keratan sulfate I, degradation product 19 -> keratan sulfate I, degradation product 20 + N-acetylglucosamine in the lysosome. MAR07399 (EC 3.2.1.52), encoded by HEXB or HEXD or HEXA.
- H2O + keratan sulfate I, degradation product 20 -> galactose + keratan sulfate I, degradation product 21 in the lysosome. MAR07400 (EC 3.1.6.4, 3.2.1.18, 3.2.1.23, 3.4.16.5), encoded by CTSA and GALNS and GLB1 and NEU1.
- H2O + keratan sulfate I, degradation product 21 -> H+ + keratan sulfate I, degradation product 22 + sulfate in the lysosome. MAR07401 (EC 3.1.6.14), encoded by GNS.
- H2O + keratan sulfate I, degradation product 22 -> keratan sulfate I, degradation product 23 + N-acetylglucosamine in the lysosome. MAR07402 (EC 3.2.1.52), encoded by HEXB or HEXD or HEXA.
- H2O + keratan sulfate I, degradation product 23 -> galactose + keratan sulfate I, degradation product 24 in the lysosome. MAR07404 (EC 3.1.6.4, 3.2.1.18, 3.2.1.23, 3.4.16.5), encoded by CTSA and GALNS and GLB1 and NEU1.
- H2O + keratan sulfate I, degradation product 24 -> H+ + keratan sulfate I, degradation product 25 + sulfate in the lysosome. MAR07405 (EC 3.1.6.14), encoded by GNS.
- H2O + keratan sulfate I, degradation product 25 -> keratan sulfate I, degradation product 26 + N-acetylglucosamine in the lysosome. MAR07406 (EC 3.2.1.52), encoded by HEXB or HEXD or HEXA.
- H2O + keratan sulfate I, degradation product 26 -> galactose + keratan sulfate I, degradation product 27 in the lysosome. MAR07408 (EC 3.1.6.4, 3.2.1.18, 3.2.1.23, 3.4.16.5), encoded by CTSA and GALNS and GLB1 and NEU1.
- H2O + keratan sulfate I, degradation product 27 -> H+ + keratan sulfate I, degradation product 28 + sulfate in the lysosome. MAR07409 (EC 3.1.6.14), encoded by GNS.
- H2O + keratan sulfate I, degradation product 28 -> keratan sulfate I, degradation product 29 + N-acetylglucosamine in the lysosome. MAR07410 (EC 3.2.1.52), encoded by HEXB or HEXD or HEXA.
- H2O + keratan sulfate I, degradation product 29 -> galactose + keratan sulfate I, degradation product 30 in the lysosome. MAR07412 (EC 3.1.6.4, 3.2.1.18, 3.2.1.23, 3.4.16.5), encoded by CTSA and GALNS and GLB1 and NEU1.
- H2O + keratan sulfate I, degradation product 30 -> H+ + keratan sulfate I, degradation product 31 + sulfate in the lysosome. MAR07413 (EC 3.1.6.14), encoded by GNS.
- H2O + keratan sulfate I, degradation product 31 -> keratan sulfate I, degradation product 32 + N-acetylglucosamine in the lysosome. MAR07414 (EC 3.2.1.52), encoded by HEXB or HEXD or HEXA.
- H2O + keratan sulfate I, degradation product 32 -> galactose + keratan sulfate I, degradation product 33 in the lysosome. MAR07416 (EC 3.1.6.4, 3.2.1.18, 3.2.1.23, 3.4.16.5), encoded by CTSA and GALNS and GLB1 and NEU1.
- H2O + keratan sulfate I, degradation product 33 -> H+ + keratan sulfate I, degradation product 34 + sulfate in the lysosome. MAR07417 (EC 3.1.6.14), encoded by GNS.
- H2O + keratan sulfate I, degradation product 34 -> keratan sulfate I, degradation product 35 + N-acetylglucosamine in the lysosome. MAR07419 (EC 3.2.1.52), encoded by HEXB or HEXD or HEXA.
- H2O + keratan sulfate I, degradation product 35 -> galactose + keratan sulfate I, degradation product 36 in the lysosome. MAR07420 (EC 3.1.6.4, 3.2.1.18, 3.2.1.23, 3.4.16.5), encoded by CTSA and GALNS and GLB1 and NEU1.
- H2O + keratan sulfate I, degradation product 36 -> H+ + keratan sulfate I, degradation product 37 + sulfate in the lysosome. MAR07421 (EC 3.1.6.14), encoded by GNS.
- H2O + keratan sulfate I, degradation product 37 -> keratan sulfate I, degradation product 38 + N-acetylglucosamine in the lysosome. MAR07422 (EC 3.2.1.52), encoded by HEXB or HEXD or HEXA.
- H2O + keratan sulfate I, degradation product 38 -> galactose + keratan sulfate I, degradation product 39 in the lysosome. MAR07424 (EC 3.1.6.4, 3.2.1.18, 3.2.1.23, 3.4.16.5), encoded by CTSA and GALNS and GLB1 and NEU1.
- H2O + keratan sulfate I, degradation product 39 -> keratan sulfate I, degradation product 40 + N-acetylglucosamine in the lysosome. MAR07425 (EC 3.2.1.52), encoded by HEXB or HEXD or HEXA.
- H2O + keratan sulfate I, degradation product 40 -> galactose + keratan sulfate I, degradation product 41 in the lysosome. MAR07426 (EC 3.1.6.4, 3.2.1.18, 3.2.1.23, 3.4.16.5), encoded by CTSA and GALNS and GLB1 and NEU1.
- H2O + keratan sulfate I, degradation product 41 -> (alpha-D-mannosyl)2-beta-D-mannosyl-N-acetylglucosamine + N-acetylglucosamine in the lysosome. MAR07427 (EC 3.2.1.52), encoded by HEXB or HEXD or HEXA.
- 2 H2O + keratan sulfate I, degradation product 36 -> H+ + keratan sulfate I, degradation product 38 + N-acetylglucosamine + sulfate in the lysosome. MAR07423 (EC 3.2.1.52), encoded by HEXB or HEXD or HEXA.
- 2 H2O + keratan sulfate I, degradation product 33 -> H+ + keratan sulfate I, degradation product 35 + N-acetylglucosamine + sulfate in the lysosome. MAR07418 (EC 3.2.1.52), encoded by HEXB or HEXD or HEXA.
- 2 H2O + keratan sulfate I, degradation product 30 -> H+ + keratan sulfate I, degradation product 32 + N-acetylglucosamine + sulfate in the lysosome. MAR07415 (EC 3.2.1.52), encoded by HEXB or HEXD or HEXA.
- 2 H2O + keratan sulfate I, degradation product 27 -> H+ + keratan sulfate I, degradation product 29 + N-acetylglucosamine + sulfate in the lysosome. MAR07411 (EC 3.2.1.52), encoded by HEXB or HEXD or HEXA.
- 2 H2O + keratan sulfate I, degradation product 24 -> H+ + keratan sulfate I, degradation product 26 + N-acetylglucosamine + sulfate in the lysosome. MAR07407 (EC 3.2.1.52), encoded by HEXB or HEXD or HEXA.
- 2 H2O + keratan sulfate I, degradation product 21 -> H+ + keratan sulfate I, degradation product 23 + N-acetylglucosamine + sulfate in the lysosome. MAR07403 (EC 3.2.1.52), encoded by HEXB or HEXD or HEXA.
- 2 H2O + keratan sulfate I, degradation product 18 -> H+ + keratan sulfate I, degradation product 20 + N-acetylglucosamine + sulfate in the lysosome. MAR07398 (EC 3.2.1.52), encoded by HEXB or HEXD or HEXA.
- 2 H2O + keratan sulfate I, degradation product 15 -> H+ + keratan sulfate I, degradation product 17 + N-acetylglucosamine + sulfate in the lysosome. MAR07395 (EC 3.2.1.52), encoded by HEXB or HEXD or HEXA.
- 2 H2O + keratan sulfate I, degradation product 12 -> H+ + keratan sulfate I, degradation product 14 + N-acetylglucosamine + sulfate in the lysosome. MAR07391 (EC 3.2.1.52), encoded by HEXB or HEXD or HEXA.
- 2 H2O + keratan sulfate I, degradation product 9 -> H+ + keratan sulfate I, degradation product 11 + N-acetylglucosamine + sulfate in the lysosome. MAR07387 (EC 3.2.1.52), encoded by HEXB or HEXD or HEXA.
- 3 H2O + keratan sulfate I, degradation product 6 -> H+ + keratan sulfate I, degradation product 8 + 2 N-acetylglucosamine + sulfate in the lysosome. MAR07382 (EC 3.2.1.52), encoded by HEXB or HEXD or HEXA.
- H2O + keratan sulfate II (core 2-linked) -> keratan sulfate II (core 2-linked), degradation product 1 + N-acetylneuraminate in the lysosome. MAR07455 (EC 3.1.6.4, 3.2.1.18, 3.2.1.23, 3.4.16.5), encoded by CTSA and GALNS and GLB1 and NEU1.
- H2O + keratan sulfate II (core 2-linked), degradation product 1 -> H+ + keratan sulfate II (core 2-linked), degradation product 2 + sulfate in the lysosome. MAR07456 (EC 3.1.6.4, 3.2.1.18, 3.2.1.23, 3.4.16.5), encoded by CTSA and GALNS and GLB1 and NEU1.
- 2 H2O + keratan sulfate II (core 2-linked), degradation product 2 -> 2 galactose + keratan sulfate II (core 2-linked), degradation product 3 in the lysosome. MAR07457 (EC 3.1.6.4, 3.2.1.18, 3.2.1.23, 3.4.16.5), encoded by CTSA and GALNS and GLB1 and NEU1.
- H2O + keratan sulfate II (core 2-linked), degradation product 3 -> H+ + keratan sulfate II (core 2-linked), degradation product 4 + sulfate in the lysosome. MAR07458 (EC 3.1.6.14), encoded by GNS.
- H2O + keratan sulfate II (core 2-linked), degradation product 4 -> keratan sulfate II (core 2-linked), degradation product 5 + N-acetylglucosamine in the lysosome. MAR07460 (EC 3.2.1.52), encoded by HEXB or HEXD or HEXA.
- H2O + keratan sulfate II (core 2-linked), degradation product 5 -> galactose + keratan sulfate II (core 2-linked), degradation product 6 in the lysosome. MAR07461 (EC 3.1.6.4, 3.2.1.18, 3.2.1.23, 3.4.16.5), encoded by CTSA and GALNS and GLB1 and NEU1.
- 2 H2O + keratan sulfate II (core 2-linked), degradation product 6 -> H+ + keratan sulfate II (core 2-linked), degradation product 8 + N-acetylglucosamine + sulfate in the lysosome. MAR07462 (EC 3.2.1.52), encoded by HEXB or HEXD or HEXA.
- H2O + keratan sulfate II (core 2-linked), degradation product 8 -> galactose + keratan sulfate II (core 2-linked), degradation product 9 in the lysosome. MAR07465 (EC 3.1.6.4, 3.2.1.18, 3.2.1.23, 3.4.16.5), encoded by CTSA and GALNS and GLB1 and NEU1.
- H2O + keratan sulfate II (core 2-linked), degradation product 9 -> F1alpha + N-acetylglucosamine in the lysosome. MAR07466 (EC 3.2.1.52), encoded by HEXB or HEXD or HEXA.
- F1alpha + H2O -> core 6 + galactose in the lysosome. MAR07467 (EC 3.1.6.4, 3.2.1.18, 3.2.1.23, 3.4.16.5), encoded by CTSA and GALNS and GLB1 and NEU1.
- core 6 + H2O -> N-acetylglucosamine + Tn-antigen in the lysosome. MAR07468, no gene assigned.
- H+ + Tn-antigen + UDP -> [protein]-L-serine + UDP-N-acetyl-D-galactosamine in the lysosome. MAR07469 (EC 3.2.1.49), encoded by NAGA.
- H+ + Tn-antigen + UDP -> UDP-N-acetyl-D-galactosamine + Protein-Linked Serine Or Threonine Residue (O-Glycosylation Site) in the lysosome. N-Acetylgalactosaminidase, Alpha- (EC 3.2.1.49), encoded by NAGA. PMID 2174888, 2551294.
- H2O + keratan sulfate II (core 2-linked), degradation product 6 -> H+ + keratan sulfate II (core 2-linked), degradation product 7 + sulfate in the lysosome. MAR07463 (EC 3.1.6.14), encoded by GNS.
- H2O + keratan sulfate II (core 2-linked), degradation product 7 -> keratan sulfate II (core 2-linked), degradation product 8 + N-acetylglucosamine in the lysosome. MAR07464 (EC 3.2.1.52), encoded by HEXB or HEXD or HEXA.
- 2 H2O + keratan sulfate II (core 2-linked), degradation product 3 -> H+ + keratan sulfate II (core 2-linked), degradation product 5 + N-acetylglucosamine + sulfate in the lysosome. MAR07459 (EC 3.2.1.52), encoded by HEXB or HEXD or HEXA.
- H2O + keratan sulfate II (core 4-linked) -> keratan sulfate II (core 4-linked), degradation product 1 + N-acetylneuraminate in the lysosome. MAR07484 (EC 3.1.6.4, 3.2.1.18, 3.2.1.23, 3.4.16.5), encoded by CTSA and GALNS and GLB1 and NEU1.
- H2O + keratan sulfate II (core 4-linked), degradation product 1 -> H+ + keratan sulfate II (core 4-linked), degradation product 2 + sulfate in the lysosome. MAR07485 (EC 3.1.6.4, 3.2.1.18, 3.2.1.23, 3.4.16.5), encoded by CTSA and GALNS and GLB1 and NEU1.
- 2 H2O + keratan sulfate II (core 4-linked), degradation product 2 -> 2 galactose + keratan sulfate II (core 4-linked), degradation product 3 in the lysosome. MAR07486 (EC 3.1.6.4, 3.2.1.18, 3.2.1.23, 3.4.16.5), encoded by CTSA and GALNS and GLB1 and NEU1.
- H2O + keratan sulfate II (core 4-linked), degradation product 3 -> H+ + keratan sulfate II (core 4-linked), degradation product 4 + sulfate in the lysosome. MAR07487 (EC 3.1.6.14), encoded by GNS.
- 2 H2O + keratan sulfate II (core 4-linked), degradation product 4 -> keratan sulfate II (core 2-linked), degradation product 5 + 2 N-acetylglucosamine in the lysosome. MAR07489 (EC 3.2.1.52), encoded by HEXB or HEXD or HEXA.
- 3 H2O + keratan sulfate II (core 4-linked), degradation product 3 -> H+ + keratan sulfate II (core 2-linked), degradation product 5 + 2 N-acetylglucosamine + sulfate in the lysosome. MAR07488 (EC 3.2.1.52), encoded by HEXB or HEXD or HEXA.

Subsystem: Keratan sulfate degradation